# Degradation of aromatic compounds - Marinomonas profundi
KEGG pathway mprf01220
Organism: Marinomonas profundi (Prokaryotes > Bacteria > other Gammaproteobacteria > Marinomonas)
Genes are placed on KEGG's reference pathway by orthology. The organism may not use every step.
Class: Pathway map

Microorganisms are known to be capable of degrading diverse chemical substances including man-made chemicals in the environment that are mostly aromatic compounds. This diagram illustrates combination patterns of reaction modules for biodegradation of aromatic compounds, consisting of three main types of ring dihydroxylation modules, followed by meta- or ortho-cleavage modules, together with an optional preprocessing module for converting methyl group to carboxyl group on the aromatic ring.

Phthalate degradation, phthalate => protocatechuate (module M00623, complete in this genome)
1) Phthalate => cis-4,5-Dihydroxycyclohexa-1(6),2-diene-1,2-dicarboxylate. Phthalate + Oxygen + NADH + H+ <=> cis-4,5-Dihydroxycyclohexa-1(6),2-diene-1,2-dicarboxylate + NAD+ (R03630, EC 1.14.12.7). Catalysed by phthalate 4,5-dioxygenase: J8N69_04550; phthalate 4,5-dioxygenase reductase component: J8N69_04555.
2) cis-4,5-Dihydroxycyclohexa-1(6),2-diene-1,2-dicarboxylate => 4,5-Dihydroxyphthalate. cis-4,5-Dihydroxycyclohexa-1(6),2-diene-1,2-dicarboxylate + NAD+ <=> 4,5-Dihydroxyphthalate + NADH + H+ (R05275, EC 1.3.1.64). Catalysed by phthalate 4,5-cis-dihydrodiol dehydrogenase: J8N69_04560.
3) 4,5-Dihydroxyphthalate => 3,4-Dihydroxybenzoate. 4,5-Dihydroxyphthalate <=> 3,4-Dihydroxybenzoate + CO2 (R01635, EC 4.1.1.55). Catalysed by 4,5-dihydroxyphthalate decarboxylase: J8N69_04565.

Further reactions
- 2-Hydroxymuconate <=> gamma-Oxalocrotonate (R03966, EC 5.3.2.6). Catalysed by 4-oxalocrotonate tautomerase: J8N69_14405.
- 2-Hydroxy-5-methyl-cis,cis-muconate <=> 2-Oxo-5-methyl-cis-muconate (R05389, EC 5.3.2.6). Catalysed by 4-oxalocrotonate tautomerase: J8N69_14405.
- 2-Hydroxy-5-carboxymethylmuconate semialdehyde => 5-Carboxymethyl-2-hydroxymuconate. 2-Hydroxy-5-carboxymethylmuconate semialdehyde + NAD+ + H2O <=> 5-Carboxymethyl-2-hydroxymuconate + NADH + H+ (R04418, EC 1.1.1.312). Catalysed by 2-hydroxy-4-carboxymuconate semialdehyde hemiacetal dehydrogenase: J8N69_06100.
- 5-Carboxymethyl-2-hydroxymuconate <=> 5-Carboxy-2-oxohept-3-enedioate (R04379, EC 5.3.3.10). Catalysed by 5-carboxymethyl-2-hydroxymuconate isomerase: J8N69_03025.
- Catechol => cis,cis-Muconate. Catechol + Oxygen <=> cis,cis-Muconate (R00817, EC 1.13.11.1). Catalysed by catechol 1,2-dioxygenase: catA (J8N69_05710).
- 4-Methylcatechol => 3-Methyl-cis,cis-hexadienedioate. 4-Methylcatechol + Oxygen <=> 3-Methyl-cis,cis-hexadienedioate (R05299, EC 1.13.11.1). Catalysed by catechol 1,2-dioxygenase: catA.
- 4-Hydroxybenzoate => 3,4-Dihydroxybenzoate. 4-Hydroxybenzoate + Oxygen + NADPH + H+ <=> 3,4-Dihydroxybenzoate + NADP+ + H2O (R01298, EC 1.14.13.2). Catalysed by p-hydroxybenzoate 3-monooxygenase: pobA (J8N69_10300).
- 2-Hydroxy-5-carboxymethylmuconate semialdehyde => 5-Carboxymethyl-2-hydroxymuconate. 2-Hydroxy-5-carboxymethylmuconate semialdehyde + NADP+ + H2O <=> 5-Carboxymethyl-2-hydroxymuconate + NADPH + H+ (R04419, EC 1.1.1.312). Catalysed by 2-hydroxy-4-carboxymuconate semialdehyde hemiacetal dehydrogenase: J8N69_06100.
- 1-Hydroxymethylnaphthalene => 1-Naphthaldehyde. 1-Hydroxymethylnaphthalene + NAD+ <=> 1-Naphthaldehyde + NADH + H+ (R06917, EC 1.1.1.1). Catalysed by S-(hydroxymethyl)glutathione dehydrogenase / alcohol dehydrogenase: J8N69_05685.
- (2-Naphthyl)methanol => 2-Naphthaldehyde. (2-Naphthyl)methanol + NAD+ <=> 2-Naphthaldehyde + NADH + H+ (R06927, EC 1.1.1.1). Catalysed by S-(hydroxymethyl)glutathione dehydrogenase / alcohol dehydrogenase: J8N69_05685.

Modules complete in this genome
- Phthalate degradation, phthalate => protocatechuate (M00623)
